UMP biosynthesis I in an organism or community that the file does not name
Subsystem of filtered-Reactions.tbl (DriesClose/Validation-PaRMMoSaHN), a genome-scale metabolic model of an organism or community that the file does not name. It holds 5 reactions and 5 genes.

reaction | equation | compartment | EC | gene rule | PMID
rxn00414_c0: hydrogen-carbonate:L-glutamine amido-ligase (ADP-forming, carbamate-phosphorylating) | H2O + 2 ATP + L-Glutamine + H2CO3 -> Phosphate + 2 H+ + 2 ADP + L-Glutamate + Carbamoylphosphate | cytosol | 6.3.5.5, 2.7.2.9 | EGBHEG_23000 and EGBHEG_23005 | -
rxn01018_c0: Carbamoyl-phosphate:L-aspartate carbamoyltransferase | Carbamoylphosphate + L-Aspartate <-> Phosphate + H+ + N-Carbamoyl-L-aspartate | cytosol | 2.1.3.2 | EGBHEG_18490 | -
rxn01465_c0: (S)-Dihydroorotate amidohydrolase | H2O + S-Dihydroorotate <-> H+ + N-Carbamoyl-L-aspartate | cytosol | 3.5.2.3 | EGBHEG_18500 | -
rxn00710_c0: orotidine-5'-phosphate carboxy-lyase (UMP-forming) | H+ + Orotidylic acid -> CO2 + UMP | cytosol | 4.1.1.23 | EGBHEG_18505 | -
rxn07456_c0: rxn07456 | NH3 + 2 ATP + H2CO3 -> Phosphate + 2 H+ + 2 ADP + Carbamoylphosphate | cytosol | 6.3.5.5, 2.7.2.9 | EGBHEG_23000 and EGBHEG_23005 | -